One subsystem of Path2Models BMID000000141177, a genome-scale metabolic model of Buchnera aphidicola subsp. Baizongia pistaciae (strain Bp): 4 reactions and 7 genes.
The model assigns no subsystems; reactions are grouped by the KEGG pathway of their KEGG reaction, so a group may be only a fragment of its pathway. Arrows are two-way because the pipeline did not curate directions.

reaction | equation | compartment | EC | gene rule | PMID
R03898 | H2O + citraconate(2-) <-> D-erythro-3-methylmalate(2-) | intracellular | 4.2.1.35 | bbp494 or bbp495 | -
(2R,3S)-3-methylmalate:NAD+ oxidoreductase | NADH(2-) + CO(2) + 2-oxobutanoate <-> D-erythro-3-methylmalate(2-) + NAD(+) | intracellular | 1.1.1.85, 1.1.1.n5 | bbp496 | -
(R)-2-Methylmalate hydro-lyase | H2O + citraconate(2-) <-> D-citramalate(2-) | intracellular | 4.2.1.35 | bbp494 or bbp495 | -
pyruvate:pyruvate acetaldehydetransferase (decarboxylating) | H(+) + 2 pyruvate <-> CO(2) + 2-acetyllactate | intracellular | 2.2.1.6, 4.1.3.18 | bbp207 or bbp208 or MetaCyc_BU226_MONOMER or MetaCyc_BU225_MONOMER | -

Subsystem: C5-Branched dibasic acid metabolism